Cardiolipin Biosynthesis CL(i-12:0/i-20:0/i-22:0/18:2(9Z,11Z)) (SMP0053935, PW054843)

Organism: Homo sapiens
Category: Disease

Description:
Cardiolipin (CL) is an important component of the inner mitochondrial membrane where it constitutes about 20% of the total lipid composition. It is essential for the optimal function of numerous enzymes that are involved in mitochondrial energy metabolism. (Wikipedia) Cardiolipin biosynthesis occurs mainly in the mitochondria, but there also exists an alternative synthesis route for CDP-diacylglycerol that takes place in the endoplasmic reticulum. This second route may supplement this pathway. All membrane-localized enzymes are coloured dark green in the image. First, dihydroxyacetone phosphate (or glycerone phosphate) from glycolysis is used by the cytosolic enzyme glycerol-3-phosphate dehydrogenase [NAD(+)] to synthesize sn-glycerol 3-phosphate. Second, the mitochondrial outer membrane enzyme glycerol-3-phosphate acyltransferase esterifies an acyl-group to the sn-1 position of sn-glycerol 3-phosphate to form 1-acyl-sn-glycerol 3-phosphate (lysophosphatidic acid or LPA). Third, the enzyme 1-acyl-sn-glycerol-3-phosphate acyltransferase converts LPA into phosphatidic acid (PA or 1,2-diacyl-sn-glycerol 3-phosphate) by esterifying an acyl-group to the sn-2 position of the glycerol backbone. PA is then transferred to the inner mitochondrial membrane to continue cardiolipin synthesis. Fourth, magnesium-dependent phosphatidate cytidylyltransferase catalyzes the conversion of PA into CDP-diacylglycerol. Fifth, CDP-diacylglycerol--glycerol-3-phosphate 3-phosphatidyltransferase synthesizes phosphatidylglycerophosphate (PGP). Sixth, phosphatidylglycerophosphatase and protein-tyrosine phosphatase dephosphorylates PGP to form phosphatidylglycerol (PG). Last, cardiolipin synthase catalyzes the synthesis of cardiolipin by transferring a phosphatidyl group from a second CDP-diacylglycerol to PG. It requires a divalent metal cation cofactor. Newly synthesized cardiolipins undergo remodeling, a process carried out by the enzyme tafazzin. A mutated tafazzin gene disrupts this post-synthetic remodeling and causes Barth syndrome (BTHS), an X-linked human disease (PMID: 16973164). BTHS patients seem to lack acyl specificity and consequently, many potential cardiolipin species can exist (PMID: 16226238).

Steps:
1. NADH + Dihydroxyacetone phosphate + Hydrogen Ion => NAD + Glycerol 3-phosphate; catalyst: Glycerol-3-phosphate dehydrogenase [NAD(+)], cytoplasmic (GPD1)
2. Isododecanoyl-CoA + Glycerol 3-phosphate => Coenzyme A + LPA(i-12:0/0:0); catalyst: Glycerol-3-phosphate acyltransferase 1, mitochondrial (GPAM)
3. LPA(i-12:0/0:0) + Isoeicosanoyl-CoA => Coenzyme A + PA(i-12:0/i-20:0); catalyst: 1-acyl-sn-glycerol-3-phosphate acyltransferase epsilon (AGPAT5)
4. Cytidine triphosphate + PA(i-12:0/i-20:0) => CDP-DG(i-12:0/i-20:0) + Pyrophosphate; catalyst: Phosphatidate cytidylyltransferase 2 (CDS2); EC 2.7.7.41
5. CDP-DG(i-12:0/i-20:0) + Glycerol 3-phosphate => Cytidine monophosphate + PGP(i-12:0/i-20:0); catalyst: CDP-diacylglycerol--glycerol-3-phosphate 3-phosphatidyltransferase, mitochondrial (PGS1); EC 2.7.8.5
6. Water + PGP(i-12:0/i-20:0) => Phosphate + PG(i-12:0/i-20:0); catalyst: Phosphatidylglycerophosphatase and protein-tyrosine phosphatase 1 (PTPMT1)
7. CDP-DG(i-22:0/18:2(9Z,11Z)) + PG(i-12:0/i-20:0) => Cytidine monophosphate + CL(i-12:0/i-20:0/i-22:0/18:2(9Z,11Z)); catalyst: Cardiolipin synthase (CRLS1)

Linked pathways:
Glycolysis via Dihydroxyacetone phosphate

Proteins:
Phosphatidate cytidylyltransferase 2 (CDS2, O95674); Cardiolipin synthase (CRLS1, Q9UJA2); CDP-diacylglycerol--glycerol-3-phosphate 3-phosphatidyltransferase, mitochondrial (PGS1, Q32NB8); Glycerol-3-phosphate acyltransferase 1, mitochondrial (GPAM, Q9HCL2); Glycerol-3-phosphate dehydrogenase [NAD(+)], cytoplasmic (GPD1, P21695); Phosphatidylglycerophosphatase and protein-tyrosine phosphatase 1 (PTPMT1, Q8WUK0); 1-acyl-sn-glycerol-3-phosphate acyltransferase epsilon (AGPAT5, Q9NUQ2)

Metabolites:
CDP-DG(i-12:0/i-20:0); CDP-DG(i-22:0/18:2(9Z,11Z)); CL(i-12:0/i-20:0/i-22:0/18:2(9Z,11Z)); Coenzyme A; Cytidine monophosphate; Cytidine triphosphate; Dihydroxyacetone phosphate; Glycerol 3-phosphate; Hydrogen Ion; Isododecanoyl-CoA; Isoeicosanoyl-CoA; LPA(i-12:0/0:0); NAD; NADH; PA(i-12:0/i-20:0); PG(i-12:0/i-20:0); PGP(i-12:0/i-20:0); Phosphate; Pyrophosphate; Water

References:
PMID 16678169, PMID 21173190, PMID 22409430, PMID 18238778, PMID 16460752, PMID 24549054, PMID 7772607, PMID 14702039, PMID 17974005